AGORA2 Salmonella enterica subsp enterica serovar Agona str 53 F 08: Flavonoid, isoflavonoid, and polyphenol metabolism
Organism: Salmonella enterica subsp enterica serovar Agona str 53 F 08
22 reactions and 21 genes.

1. S-Adenosyl-L-methionine:zymosterol C-methyltransferase (AMZMT)
   S-Adenosyl-L-methionine + zymosterol <=> S-Adenosyl-L-homocysteine + Fecosterol + H+  (cytosol)
   Genes: WP_000816247.1 or SA53_RS10105

2. S-Adenosyl-L-methionine:bergaptol O-methyltransferase (BRGPTLMT)
   S-Adenosyl-L-methionine + Bergaptol <=> S-Adenosyl-L-homocysteine + Bergapten + H+  (cytosol)
   Genes: WP_006493488.1

3. S-Adenosyl-L-methionine: Cycloartenol Methyltransferase (CARTNLMT)
   S-Adenosyl-L-methionine + Cycloartenol <=> 24-Methylenecycloartanol + S-Adenosyl-L-homocysteine + H+  (cytosol)
   Genes: SA53_RS10105 or WP_000816247.1

4. S-Adenosyl-L-methionine:cytochrome-c-L-lysine N6-methyltransferase (CCLYSMT)
   Protein N6,N6-dimethyl-L-lysine + S-Adenosyl-L-methionine <=> Protein N6,N6,N6-trimethyl-L-lysine + S-Adenosyl-L-homocysteine  (cytosol)
   Genes: SA53_RS15135

5. S-Adenosyl-L-methionine:calmodulin-L-lysine N6-methyltransferase (CLYSMT)
   S-Adenosyl-L-methionine + Calmodulin L-lysine <=> S-Adenosyl-L-homocysteine + Calmodulin N6-methyl-L-lysine + H+  (cytosol)
   Genes: SA53_RS15135

6. S-adenosyl-L-methionine:16-methoxy-2,3-dihydro-3-hydroxytabersonine N-methyltransferase (MDHHTMT)
   16-Methoxy-2,3-dihydro-3-hydroxytabersonine + S-Adenosyl-L-methionine <=> S-Adenosyl-L-homocysteine + Deacetoxyvindoline + H+  (cytosol)
   Genes: WP_000805486.1 or SA53_RS24810

7. S-Adenosyl-L-methionine:5,7,4-trihydroxyflavone 4-O-methyltransferase (SMTHFMT)
   S-Adenosyl-L-methionine + Apigenin <=> Acacetin + S-Adenosyl-L-homocysteine + H+  (cytosol)
   Genes: SA53_RS11585 or WP_000098879.1

8. hydroxycinnamoyl-CoA:anthocyanidin 3,5-diglucoside 5-O-glucoside-6-O-hydroxycinnamoyltransferase (HCCOAHCLT)
   Caffeoyl-CoA + Pelargonidin 3,5-di-beta-D-glucoside <=> CoA + H+ + Pelargonidin 3-glucoside 5-caffeoylglucoside  (cytosol)
   Genes: SA53_RS24400

9. hydroxycinnamoyl-CoA:anthocyanidin 3,5-diglucoside 5-O-glucoside-6-O-hydroxycinnamoyltransferase (HCCOAHCMLT)
   Caffeoyl-CoA + Delphinidin 3,5-diglucoside <=> CoA + Delphinidin 3-glucoside 5-caffoyl-glucoside + H+  (cytosol)
   Genes: SA53_RS24400

10. hydroxycinnamoyl-CoA:anthocyanidin 3,5-diglucoside 5-O-glucoside-6-O-hydroxycinnamoyltransferase (HCCOAHCT)
   4-coumaroyl-CoA(4-) + Pelargonidin 3,5-di-beta-D-glucoside <=> Pelargonidin 3-O-beta-D-glucoside 5-O-(6-coumaroyl-beta-D-glucoside) + CoA  (cytosol)
   Genes: SA53_RS24400

11. hydroxycinnamoyl-CoA:anthocyanidin 3,5-diglucoside 5-O-glucoside-6-O-hydroxycinnamoyltransferase (HCLCOAHCT)
   4-coumaroyl-CoA(4-) + Delphinidin 3,5-diglucoside <=> Delphinidin 3-O-beta-D-glucoside 5-O-(6-coumaroyl-beta-D-glucoside) + CoA  (cytosol)
   Genes: SA53_RS24400

12. hydroxycinnamoyl-CoA:anthocyanidin 3,5-diglucoside 5-O-glucoside-6-O-hydroxycinnamoyltransferase (HCMLCOAHCLT)
   Caffeoyl-CoA + Cyanin <=> Cyanidin 3-glucoside 5-caffeoylglucoside + CoA + H+  (cytosol)
   Genes: SA53_RS24400

13. hydroxycinnamoyl-CoA:anthocyanidin 3,5-diglucoside 5-O-glucoside-6-O-hydroxycinnamoyltransferase (HCMLCOAHCT)
   4-coumaroyl-CoA(4-) + Cyanin <=> Cyanidin 3-O-beta-D-glucoside 5-O-(6-coumaroyl-beta-D-glucoside) + CoA  (cytosol)
   Genes: SA53_RS24400

14. Kievitone-hydrate hydro-lyase (KVTNHHL)
   Kievitone hydrate <=> H2O + Kievitone  (cytosol)
   Genes: SA53_RS17320

15. 4-Methylumbelliferyl-acetate acylhydrolase (MBFRLAAH)
   4-Methylumbelliferyl acetate + H2O <=> Acetate + H+ + Hymecromone  (cytosol)
   Genes: SA53_RS08365 or WP_000801780.1

16. Malonyl-CoA:anthranilate N-malonyltransferase (MCOAMT)
   anthranilate + Malonyl-CoA <=> CoA + N-Malonylanthranilate  (cytosol)
   Genes: SA53_RS27135 or WP_001186676.1

17. (R)-mandelate:NAD+ 2-oxidoreductase (MNDLTOR)
   NAD+ + (R)-Mandelate <=> Benzoylformate + H+ + NADH  (cytosol)
   Genes: WP_001289141.1 or WP_000799940.1 or SA53_RS13980

18. quercetin:oxygen 2,3-oxidoreductase (decyclizing) (QRCTNOR)
   O2 + Quercetin <=> 2-Protocatechoylphloroglucinolcarboxylate + carbon monoxide  (cytosol)
   Genes: WP_000639780.1 or WP_000809966.1

19. (R)-(+)-Citronellal:NAD+ Oxidoreductase (RCTRNLOR)
   H2O + NAD+ + (R)-(+)-Citronellal <=> Citronellate + 2 H+ + NADH  (cytosol)
   Genes: WP_000799940.1 or WP_001289141.1 or SA53_RS13980

20. (S)-(-)-Citronellal:NAD+ Oxidoreductase (SCTRNLOR)
   H2O + NAD+ + (S)-3,7-Dimethyloct-6-enal <=> Citronellate + 2 H+ + NADH  (cytosol)
   Genes: SA53_RS13980 or WP_000799940.1 or WP_001289141.1

21. violaxanthin-neoxanthin isomerase (epoxide-opening) (VXNTHNNI)
   Violaxanthin <=> Neoxanthin  (cytosol)
   Genes: SA53_RS26095 or SA53_RS26445

22. violaxanthin-neoxanthin isomerase (epoxide-opening) (VXTHNNXI)
   9-cis-Neoxanthin <=> 9-cis-Violaxanthin  (cytosol)
   Genes: SA53_RS26095 or SA53_RS26445